Metabolic pathways - Planococcus glaciei (part 2 of 4)
KEGG pathway pgq01100
Organism: Planococcus glaciei (Prokaryotes > Bacteria > Bacilli > Planococcus)
The steps and any description are KEGG's general ones. This genome's genes are matched to them by orthology.

Heme biosynthesis, bacteria, glutamyl-tRNA => coproporphyrin III => heme (module M00926, partly present)
(7) Coproporphyrinogen III <=> Coproporphyrin III. Reaction R04178. No gene is listed for this step.
(8) Coproporphyrin III <=> Fe-coproporphyrin III. Fe-coproporphyrin III + 2 H+ <=> Coproporphyrin III + Fe2+ (R11329, EC 4.99.1.9). Catalysed by protoporphyrin/coproporphyrin ferrochelatase: hemH (FK545_13515).
(9) Fe-coproporphyrin III <=> Heme. Fe-coproporphyrin III + 2 Hydrogen peroxide <=> Heme + 2 CO2 + 4 H2O (R11522, EC 1.3.98.5). Catalysed by hydrogen peroxide-dependent heme synthase: FK545_03485.

UDP-MurNAc biosynthesis, Fru-6P => UDP-MurNAc (module M00995, partly present)
(1) D-Fructose 6-phosphate <=> D-Glucosamine 6-phosphate. Reaction R00768. No gene is listed for this step.
(2) D-Glucosamine 6-phosphate <=> alpha-D-Glucosamine 1-phosphate. Reaction R02060. No gene is listed for this step.
(3) alpha-D-Glucosamine 1-phosphate <=> N-Acetyl-alpha-D-glucosamine 1-phosphate. Acetyl-CoA + alpha-D-Glucosamine 1-phosphate <=> CoA + N-Acetyl-alpha-D-glucosamine 1-phosphate (R05332, EC 2.3.1.157). Catalysed by bifunctional UDP-N-acetylglucosamine pyrophosphorylase / glucosamine-1-phosphate N-acetyltransferase: glmU (FK545_07565).
(4) N-Acetyl-alpha-D-glucosamine 1-phosphate <=> UDP-N-acetyl-alpha-D-glucosamine. UTP + N-Acetyl-alpha-D-glucosamine 1-phosphate <=> Diphosphate + UDP-N-acetyl-alpha-D-glucosamine (R00416, EC 2.7.7.23). Catalysed by bifunctional UDP-N-acetylglucosamine pyrophosphorylase / glucosamine-1-phosphate N-acetyltransferase: glmU.
(5) UDP-N-acetyl-alpha-D-glucosamine <=> UDP-N-acetyl-3-(1-carboxyvinyl)-D-glucosamine. Phosphoenolpyruvate + UDP-N-acetyl-alpha-D-glucosamine <=> UDP-N-acetyl-3-(1-carboxyvinyl)-D-glucosamine + Orthophosphate (R00660, EC 2.5.1.7). Catalysed by UDP-N-acetylglucosamine 1-carboxyvinyltransferase: FK545_03290.
(6) UDP-N-acetyl-3-(1-carboxyvinyl)-D-glucosamine <=> UDP-N-acetylmuramate. UDP-N-acetylmuramate + NAD+ <=> UDP-N-acetyl-3-(1-carboxyvinyl)-D-glucosamine + NADH + H+ (R03191, EC 1.3.1.98). Catalysed by UDP-N-acetylmuramate dehydrogenase: murB (FK545_09985). Alternatively: UDP-N-acetylmuramate + NADP+ <=> UDP-N-acetyl-3-(1-carboxyvinyl)-D-glucosamine + NADPH + H+ (R03192, EC 1.3.1.98). Catalysed by UDP-N-acetylmuramate dehydrogenase: murB.

Methylcitrate cycle (module M00982, partly present)
(1) Oxaloacetate + Propanoyl-CoA <=> 2-Methylcitrate. Reaction R00931. No gene is listed for this step.
(2) 2-Methylcitrate <=> 2-Methyl-trans-aconitate. Reaction R11263. No gene is listed for this step.
(3) 2-Methyl-trans-aconitate <=> (Z)-But-2-ene-1,2,3-tricarboxylate. Reaction R11264. No gene is listed for this step.
(4) (Z)-But-2-ene-1,2,3-tricarboxylate <=> (2S,3R)-3-Hydroxybutane-1,2,3-tricarboxylate. (2S,3R)-3-Hydroxybutane-1,2,3-tricarboxylate <=> (Z)-But-2-ene-1,2,3-tricarboxylate + H2O (R04425, EC 4.2.1.99). Catalysed by aconitate hydratase A / 2-methylisocitrate dehydratase: acnA.
(5) (2S,3R)-3-Hydroxybutane-1,2,3-tricarboxylate <=> Succinate. (2S,3R)-3-Hydroxybutane-1,2,3-tricarboxylate <=> Pyruvate + Succinate (R00409, EC 4.1.3.30). Catalysed by isocitrate/methylisocitrate lyase: aceA.
(6) Succinate <=> Fumarate. Reaction R02164 (sdhB), as in step 8 of module M00009.
(7) Fumarate <=> (S)-Malate. Reaction R01082 (FK545_04445, FK545_04440), as in step 9 of module M00009.
(8) (S)-Malate <=> Oxaloacetate. Reaction R00342 (mdh), as in step 6 of module M00012.

NAD biosynthesis, aspartate => quinolinate => NAD (module M00115, partly present)
(1) L-Aspartate <=> Iminoaspartate. L-Aspartate + NAD+ <=> Iminoaspartate + NADH + H+ (R07410, EC 1.4.1.21). Catalysed by aspartate dehydrogenase: nadX (FK545_11565). Alternatively: L-Aspartate + NADP+ <=> Iminoaspartate + NADPH + H+ (R07407, EC 1.4.1.21). Catalysed by aspartate dehydrogenase: nadX.
(2) Iminoaspartate <=> Quinolinate. Reaction R04292. No gene is listed for this step.
(3) Quinolinate <=> Nicotinate D-ribonucleotide. Reaction R03348. No gene is listed for this step.
(4) Nicotinate D-ribonucleotide <=> Deamino-NAD+. ATP + Nicotinate D-ribonucleotide <=> Diphosphate + Deamino-NAD+ (R03005, EC 2.7.7.18). Catalysed by nicotinate-nucleotide adenylyltransferase: FK545_15730.
(5) Deamino-NAD+ <=> NAD+. ATP + Deamino-NAD+ + Ammonia <=> AMP + Diphosphate + NAD+ (R00189, EC 6.3.1.5). Catalysed by NAD+ synthase: nadE (FK545_12595).

Cysteine biosynthesis, methionine => cysteine (module M00609, partly present)
(1) L-Methionine <=> S-Adenosyl-L-methionine. Reaction R00177 (FK545_14370), as in step 1 of module M00034.
(2) S-Adenosyl-L-methionine <=> S-Adenosyl-L-homocysteine. Reaction R10404. No gene is listed for this step.
(3) S-Adenosyl-L-homocysteine <=> S-Ribosyl-L-homocysteine. S-Adenosyl-L-homocysteine + H2O <=> S-Ribosyl-L-homocysteine + Adenine (R00194, EC 3.2.2.9). Catalysed by adenosylhomocysteine nucleosidase: FK545_12195.
(4) S-Ribosyl-L-homocysteine <=> L-Homocysteine. S-Ribosyl-L-homocysteine <=> (S)-4,5-Dihydroxypentane-2,3-dione + L-Homocysteine (R01291, EC 4.4.1.21). Catalysed by S-ribosylhomocysteine lyase: FK545_03600.
(5) L-Homocysteine <=> L-Cystathionine. O-Acetyl-L-serine + L-Homocysteine <=> L-Cystathionine + Acetate (R10305, EC 2.5.1.134). Catalysed by cystathionine beta-synthase (O-acetyl-L-serine): FK545_03595.
(6) L-Cystathionine <=> L-Cysteine. Reaction R01001. No gene is listed for this step.

Molybdenum cofactor biosynthesis, GTP => molybdenum cofactor (module M00880, partly present)
(1) GTP <=> (8S)-3',8-Cyclo-7,8-dihydroguanosine 5'-triphosphate. GTP + S-Adenosyl-L-methionine + Reduced acceptor <=> (8S)-3',8-Cyclo-7,8-dihydroguanosine 5'-triphosphate + 5'-Deoxyadenosine + L-Methionine + Acceptor (R09394, EC 4.1.99.22). Catalysed by GTP 3',8-cyclase: moaA (FK545_17235).
(2) (8S)-3',8-Cyclo-7,8-dihydroguanosine 5'-triphosphate <=> Precursor Z. (8S)-3',8-Cyclo-7,8-dihydroguanosine 5'-triphosphate + H2O <=> Precursor Z + Diphosphate (R11372, EC 4.6.1.17). Catalysed by cyclic pyranopterin monophosphate synthase: moaC (FK545_17210).
(3) Precursor Z <=> Molybdopterin. Precursor Z + 2 Thiocarboxy-[sulfur-carrier protein] <=> Molybdopterin + 2 Sulfur-carrier protein (R09395, EC 2.8.1.12). Catalysed by molybdopterin synthase catalytic subunit: moaD (FK545_17225).
(4) Molybdopterin <=> Adenylated molybdopterin. ATP + Molybdopterin <=> Diphosphate + Adenylated molybdopterin (R09726, EC 2.7.7.75). Catalysed by molybdopterin adenylyltransferase: FK545_17205.
(5) Adenylated molybdopterin <=> Molybdoenzyme molybdenum cofactor. Reaction R09735. No gene is listed for this step.

Phenylalanine biosynthesis, chorismate => phenylpyruvate => phenylalanine (module M00024, partly present)
(1) Chorismate <=> Prephenate (R01715, EC 5.4.99.5). Catalysed by chorismate mutase: aroH (FK545_19290); chorismate mutase: FK545_15500.
(2) Prephenate <=> Phenylpyruvate. Prephenate <=> Phenylpyruvate + H2O + CO2 (R01373, EC 4.2.1.51). Catalysed by prephenate dehydratase: pheA (FK545_15505).
(3) Phenylpyruvate <=> L-Phenylalanine. L-Phenylalanine + 2-Oxoglutarate <=> Phenylpyruvate + L-Glutamate (R00694, EC 2.6.1.9). Catalysed by histidinol-phosphate aminotransferase: FK545_08650.

Tyrosine biosynthesis, chorismate => HPP => tyrosine (module M00025, partly present)
(1) Chorismate <=> Prephenate. Reaction R01715 (aroH, FK545_15500), as in step 1 of module M00024.
(2) Prephenate <=> 3-(4-Hydroxyphenyl)pyruvate. Prephenate + NAD+ <=> 3-(4-Hydroxyphenyl)pyruvate + CO2 + NADH + H+ (R01728, EC 1.3.1.12). Catalysed by prephenate dehydrogenase: FK545_19285.
(3) 3-(4-Hydroxyphenyl)pyruvate <=> L-Tyrosine. L-Tyrosine + 2-Oxoglutarate <=> 3-(4-Hydroxyphenyl)pyruvate + L-Glutamate (R00734, EC 2.6.1.9). Catalysed by histidinol-phosphate aminotransferase: FK545_08650.

Adenine ribonucleotide biosynthesis, IMP => ADP,ATP (module M00049, partly present)
(1) IMP <=> N6-(1,2-Dicarboxyethyl)-AMP. GTP + IMP + L-Aspartate <=> GDP + Orthophosphate + N6-(1,2-Dicarboxyethyl)-AMP (R01135, EC 6.3.4.4). Catalysed by adenylosuccinate synthase: FK545_07185.
(2) N6-(1,2-Dicarboxyethyl)-AMP <=> AMP. Reaction R01083. No gene is listed for this step.
(3) AMP <=> ADP. ATP + AMP <=> 2 ADP (R00127, EC 2.7.4.3). Catalysed by adenylate kinase: FK545_08085.
(4) ADP <=> ATP. ATP + NDP <=> ADP + Nucleoside triphosphate (R00331, EC 2.7.4.6). Catalysed by nucleoside-diphosphate kinase: FK545_19305.

Guanine ribonucleotide biosynthesis, IMP => GDP,GTP (module M00050, partly present)
(1) IMP <=> Xanthosine 5'-phosphate. IMP + NAD+ + H2O <=> Xanthosine 5'-phosphate + NADH + H+ (R01130, EC 1.1.1.205). Catalysed by IMP dehydrogenase: guaB (FK545_07360).
(2) Xanthosine 5'-phosphate <=> GMP. Reaction R01230 or R01231. No gene is listed for this step.
(3) GMP <=> GDP. ATP + GMP <=> ADP + GDP (R00332, EC 2.7.4.8). Catalysed by guanylate kinase: FK545_00410.
(4) GDP <=> GTP. ATP + GDP <=> ADP + GTP (R00330, EC 2.7.4.6). Catalysed by nucleoside-diphosphate kinase: FK545_19305.

C1-unit interconversion, prokaryotes (module M00140, partly present)
(1) Tetrahydrofolate <=> 5,10-Methylenetetrahydrofolate. Reaction R00945. No gene is listed for this step.
(2) 5,10-Methylenetetrahydrofolate <=> 5,10-Methenyltetrahydrofolate. 5,10-Methylenetetrahydrofolate + NADP+ <=> 5,10-Methenyltetrahydrofolate + NADPH (R01220, EC 1.5.1.5). Catalysed by methylenetetrahydrofolate dehydrogenase (NADP+) / methenyltetrahydrofolate cyclohydrolase: folD (FK545_16165).
(3) 5,10-Methenyltetrahydrofolate <=> 10-Formyltetrahydrofolate. 5,10-Methenyltetrahydrofolate + H2O <=> 10-Formyltetrahydrofolate + H+ (R01655, EC 3.5.4.9). Catalysed by methylenetetrahydrofolate dehydrogenase (NADP+) / methenyltetrahydrofolate cyclohydrolase: folD.
(4) 10-Formyltetrahydrofolate <=> Tetrahydrofolate. Tetrahydrofolate + Formate + ATP <=> ADP + Orthophosphate + 10-Formyltetrahydrofolate (R00943, EC 6.3.4.3). Catalysed by formate--tetrahydrofolate ligase: FK545_08925.

Pantothenate biosynthesis, valine/L-aspartate => pantothenate (module M00119, partly present)
(1) L-Valine <=> 3-Methyl-2-oxobutanoic acid. Reaction R01214 (ilvE), as in step 5 of module M00019.
(2) 3-Methyl-2-oxobutanoic acid <=> 2-Dehydropantoate. 5,10-Methylenetetrahydrofolate + 3-Methyl-2-oxobutanoic acid + H2O <=> Tetrahydrofolate + 2-Dehydropantoate (R01226, EC 2.1.2.11). Catalysed by 3-methyl-2-oxobutanoate hydroxymethyltransferase: panB (FK545_06475).
(3) 2-Dehydropantoate <=> (R)-Pantoate. (R)-Pantoate + NADP+ <=> 2-Dehydropantoate + NADPH + H+ (R02472, EC 1.1.1.169). Catalysed by 2-dehydropantoate 2-reductase: FK545_00625, FK545_12090.
(4) New starting compound: L-Aspartate <=> beta-Alanine. Reaction R00489. No gene is listed for this step.
(5) (R)-Pantoate + beta-Alanine <=> Pantothenate. Reaction R02473. No gene is listed for this step.

Galactose degradation, Leloir pathway, galactose => alpha-D-glucose-1P (module M00632, partly present)
(1) D-Galactose <=> alpha-D-Galactose (R10619, EC 5.1.3.3). Catalysed by aldose 1-epimerase: FK545_10725.
(2) alpha-D-Galactose <=> alpha-D-Galactose 1-phosphate. ATP + alpha-D-Galactose <=> ADP + alpha-D-Galactose 1-phosphate (R01092, EC 2.7.1.6). Catalysed by galactokinase: FK545_11175.
(3) alpha-D-Galactose 1-phosphate + UDP-glucose <=> UDP-alpha-D-galactose + D-Glucose 1-phosphate. Reaction R00955. No gene is listed for this step.
(4) UDP-alpha-D-galactose <=> UDP-glucose. UDP-glucose <=> UDP-alpha-D-galactose (R00291, EC 5.1.3.2). Catalysed by UDP-glucose 4-epimerase: galE (FK545_11170).

Ketone body biosynthesis, acetyl-CoA => acetoacetate/3-hydroxybutyrate/acetone (module M00088, partly present)
(1) Acetyl-CoA <=> Acetoacetyl-CoA. 2 Acetyl-CoA <=> CoA + Acetoacetyl-CoA (R00238, EC 2.3.1.9). Catalysed by acetyl-CoA C-acetyltransferase: FK545_03355.
(2) Acetoacetyl-CoA + Acetyl-CoA <=> (S)-3-Hydroxy-3-methylglutaryl-CoA. Reaction R01978. No gene is listed for this step.
(3) (S)-3-Hydroxy-3-methylglutaryl-CoA <=> Acetoacetate + Acetyl-CoA. Reaction R01360 (FK545_02645, FK545_02650, FK545_04465, FK545_19720), as in step 8 of module M00036.
(4) Acetoacetate <=> (R)-3-Hydroxybutanoate. (R)-3-Hydroxybutanoate + NAD+ <=> Acetoacetate + NADH + H+ (R01361, EC 1.1.1.30). Catalysed by 3-hydroxybutyrate dehydrogenase: FK545_01760, FK545_12505.
(5) From the product of step 3: Acetoacetate <=> Acetone. Reaction R01366. No gene is listed for this step.

Catechol ortho-cleavage, catechol => 3-oxoadipate (module M00568, partly present)
(1) Catechol <=> cis,cis-Muconate. Catechol + Oxygen <=> cis,cis-Muconate (R00817, EC 1.13.11.1). Catalysed by catechol 1,2-dioxygenase: FK545_06310.
(2) cis,cis-Muconate <=> (S)-5-Oxo-2,5-dihydrofuran-2-acetate. Reaction R06989. No gene is listed for this step.
(3) (S)-5-Oxo-2,5-dihydrofuran-2-acetate <=> 2-Oxo-2,3-dihydrofuran-5-acetate. Reaction R06990. No gene is listed for this step.
(4) 2-Oxo-2,3-dihydrofuran-5-acetate <=> 3-Oxoadipate. 2-Oxo-2,3-dihydrofuran-5-acetate + H2O <=> 3-Oxoadipate (R02991, EC 3.1.1.24). Catalysed by 3-oxoadipate enol-lactonase: FK545_10920.

Phosphatidylethanolamine (PE) biosynthesis, PA => PS => PE (module M00093, partly present)
(1) Phosphatidate <=> CDP-diacylglycerol. Reaction R01799. No gene is listed for this step.
(2) CDP-diacylglycerol <=> Phosphatidylserine. CDP-diacylglycerol + L-Serine <=> CMP + Phosphatidylserine (R01800, EC 2.7.8.8). Catalysed by CDP-diacylglycerol---serine O-phosphatidyltransferase: pssA (FK545_15700).
(3) Phosphatidylserine <=> Phosphatidylethanolamine. Phosphatidylserine <=> Phosphatidylethanolamine + CO2 (R02055, EC 4.1.1.65). Catalysed by phosphatidylserine decarboxylase: FK545_15705.

Lipoic acid biosynthesis, plants and bacteria, octanoyl-ACP => dihydrolipoyl-E2/H (module M00881, partly present)
(1) Octanoyl-[acp] <=> [Lipoyl-carrier protein E2]-N6-octanoyl-L-lysine. Reaction R12427. No gene is listed for this step.
(2) [Lipoyl-carrier protein E2]-N6-octanoyl-L-lysine <=> Enzyme N6-(dihydrolipoyl)lysine. [Lipoyl-carrier protein E2]-N6-octanoyl-L-lysine + [Fe-S] cluster scaffold protein carrying a [4Fe-4S]2+ cluster + 2 S-Adenosyl-L-methionine + 2 Reduced [2Fe-2S] ferredoxin + 8 H+ <=> Enzyme N6-(dihydrolipoyl)lysine + [Fe-S] cluster scaffold protein + 2 Hydrogen sulfide + 4 Fe2+ + 2 L-Methionine + 2 5'-Deoxyadenosine + 2 Oxidized [2Fe-2S] ferredoxin (R12423, EC 2.8.1.8). Catalysed by lipoyl synthase: lipA (FK545_13985).
(3) From the substrate of step 1: Octanoyl-[acp] <=> [Glycine cleavage system H]-N6-octanoyl-L-lysine. Reaction R12428. No gene is listed for this step.
(4) [Glycine cleavage system H]-N6-octanoyl-L-lysine <=> Dihydrolipoylprotein. [Glycine cleavage system H]-N6-octanoyl-L-lysine + [Fe-S] cluster scaffold protein carrying a [4Fe-4S]2+ cluster + 2 S-Adenosyl-L-methionine + 2 Reduced [2Fe-2S] ferredoxin + 8 H+ <=> Dihydrolipoylprotein + [Fe-S] cluster scaffold protein + 2 Hydrogen sulfide + 4 Fe2+ + 2 L-Methionine + 2 5'-Deoxyadenosine + 2 Oxidized [2Fe-2S] ferredoxin (R12424, EC 2.8.1.8). Catalysed by lipoyl synthase: lipA.

Proline metabolism (module M00972, partly present)
(1) L-Ornithine <=> L-Glutamate 5-semialdehyde. L-Ornithine + 2-Oxoglutarate <=> L-Glutamate 5-semialdehyde + L-Glutamate (R00667, EC 2.6.1.13). Catalysed by ornithine--oxo-acid transaminase: FK545_14135.
(2) L-Glutamate 5-semialdehyde <=> (S)-1-Pyrroline-5-carboxylate. L-Glutamate 5-semialdehyde <=> (S)-1-Pyrroline-5-carboxylate + H2O (R03314). Non-enzymatic.
(3) (S)-1-Pyrroline-5-carboxylate <=> L-Proline. Reaction R01248 or R01251. No gene is listed for this step.
(4) L-Proline <=> (S)-1-Pyrroline-5-carboxylate. L-Proline + Quinone <=> (S)-1-Pyrroline-5-carboxylate + Hydroquinone (R01253, EC 1.5.5.2). Catalysed by proline dehydrogenase: FK545_08980, FK545_09020.

Guanine ribonucleotide degradation, GMP => Urate (module M00959, partly present)
(1) GMP <=> Guanosine. Reaction R01227. No gene is listed for this step.
(2) Guanosine <=> Guanine. Guanosine + Orthophosphate <=> Guanine + alpha-D-Ribose 1-phosphate (R02147, EC 2.4.2.1). Catalysed by purine-nucleoside phosphorylase: deoD (FK545_18845).
(3) Guanine <=> Xanthine. Guanine + H2O <=> Xanthine + Ammonia (R01676, EC 3.5.4.3). Catalysed by guanine deaminase: FK545_06495.
(4) Xanthine <=> Urate. Reaction R02103 or R02107. No gene is listed for this step.

UDP-GalNAcA biosynthesis, UDP-GlcNAc => UDP-GalNAcA (module M01036, partly present)
(1) UDP-N-acetyl-alpha-D-glucosamine <=> UDP-N-acetyl-2-amino-2-deoxy-D-glucuronate. UDP-N-acetyl-alpha-D-glucosamine + 2 NAD+ + H2O <=> UDP-N-acetyl-2-amino-2-deoxy-D-glucuronate + 2 NADH + 2 H+ (R00421, EC 1.1.1.136). Catalysed by UDP-N-acetyl-D-glucosamine/UDP-N-acetyl-D-galactosamine dehydrogenase: FK545_02820.
(2) UDP-N-acetyl-2-amino-2-deoxy-D-glucuronate <=> UDP-N-acetyl-D-galactosaminuronic acid. Reaction R08706. No gene is listed for this step.
(3) From the substrate of step 1: UDP-N-acetyl-alpha-D-glucosamine <=> UDP-N-acetyl-D-galactosamine. Reaction R00418. No gene is listed for this step.
(4) UDP-N-acetyl-D-galactosamine <=> UDP-N-acetyl-D-galactosaminuronic acid. UDP-N-acetyl-D-galactosamine + 2 NAD+ + H2O <=> UDP-N-acetyl-D-galactosaminuronic acid + 2 NADH + 2 H+ (R06894, EC 1.1.1.-). Catalysed by UDP-N-acetyl-D-glucosamine/UDP-N-acetyl-D-galactosamine dehydrogenase: FK545_02820.

Further reactions
* Acetoacetyl-[acp] <=> (3R)-3-Hydroxybutanoyl-[acyl-carrier protein]. (3R)-3-Hydroxybutanoyl-[acyl-carrier protein] + NADP+ <=> Acetoacetyl-[acp] + NADPH + H+ (R04533, EC 1.1.1.100). Catalysed by 3-oxoacyl-[acyl-carrier protein] reductase: fabG.
* (3R)-3-Hydroxybutanoyl-[acyl-carrier protein] <=> But-2-enoyl-[acyl-carrier protein]. (3R)-3-Hydroxybutanoyl-[acyl-carrier protein] <=> But-2-enoyl-[acyl-carrier protein] + H2O (R04428, EC 4.2.1.59). Catalysed by 3-hydroxyacyl-[acyl-carrier-protein] dehydratase: fabZ.
* But-2-enoyl-[acyl-carrier protein] <=> Butyryl-[acp]. Butyryl-[acp] + NAD+ <=> But-2-enoyl-[acyl-carrier protein] + NADH + H+ (R04429, EC 1.3.1.9). Catalysed by enoyl-[acyl-carrier protein] reductase I: fabI.
* But-2-enoyl-[acyl-carrier protein] <=> Butyryl-[acp]. Butyryl-[acp] + NADP+ <=> But-2-enoyl-[acyl-carrier protein] + NADPH + H+ (R04430, EC 1.3.1.10, 1.3.1.104). Catalysed by enoyl-[acyl-carrier protein] reductase I: fabI; enoyl-[acyl-carrier protein] reductase III: fabL (FK545_12995).
* 3-Oxohexanoyl-[acp] <=> (3R)-3-Hydroxyhexanoyl-[acyl-carrier protein]. (3R)-3-Hydroxyhexanoyl-[acyl-carrier protein] + NADP+ <=> 3-Oxohexanoyl-[acp] + NADPH + H+ (R04953, EC 1.1.1.100). Catalysed by 3-oxoacyl-[acyl-carrier protein] reductase: fabG.
* (3R)-3-Hydroxyhexanoyl-[acyl-carrier protein] <=> trans-Hex-2-enoyl-[acp]. (3R)-3-Hydroxyhexanoyl-[acyl-carrier protein] <=> trans-Hex-2-enoyl-[acp] + H2O (R04954, EC 4.2.1.59). Catalysed by 3-hydroxyacyl-[acyl-carrier-protein] dehydratase: fabZ.
* trans-Hex-2-enoyl-[acp] <=> Hexanoyl-[acp]. Hexanoyl-[acp] + NAD+ <=> trans-Hex-2-enoyl-[acp] + NADH + H+ (R04955, EC 1.3.1.9). Catalysed by enoyl-[acyl-carrier protein] reductase I: fabI.
* trans-Hex-2-enoyl-[acp] <=> Hexanoyl-[acp]. Hexanoyl-[acp] + NADP+ <=> trans-Hex-2-enoyl-[acp] + NADPH + H+ (R04956, EC 1.3.1.10, 1.3.1.104). Catalysed by enoyl-[acyl-carrier protein] reductase I: fabI; enoyl-[acyl-carrier protein] reductase III: fabL.
* 3-Oxooctanoyl-[acp] <=> (3R)-3-Hydroxyoctanoyl-[acyl-carrier protein]. (3R)-3-Hydroxyoctanoyl-[acyl-carrier protein] + NADP+ <=> 3-Oxooctanoyl-[acp] + NADPH + H+ (R04536, EC 1.1.1.100). Catalysed by 3-oxoacyl-[acyl-carrier protein] reductase: fabG.
* (3R)-3-Hydroxyoctanoyl-[acyl-carrier protein] <=> trans-Oct-2-enoyl-[acp]. (3R)-3-Hydroxyoctanoyl-[acyl-carrier protein] <=> trans-Oct-2-enoyl-[acp] + H2O (R04537, EC 4.2.1.59). Catalysed by 3-hydroxyacyl-[acyl-carrier-protein] dehydratase: fabZ.
* trans-Oct-2-enoyl-[acp] <=> Octanoyl-[acp]. Octanoyl-[acp] + NAD+ <=> trans-Oct-2-enoyl-[acp] + NADH + H+ (R04958, EC 1.3.1.9). Catalysed by enoyl-[acyl-carrier protein] reductase I: fabI.
* trans-Oct-2-enoyl-[acp] <=> Octanoyl-[acp]. Octanoyl-[acp] + NADP+ <=> trans-Oct-2-enoyl-[acp] + NADPH + H+ (R04959, EC 1.3.1.10, 1.3.1.104). Catalysed by enoyl-[acyl-carrier protein] reductase I: fabI; enoyl-[acyl-carrier protein] reductase III: fabL.
* 3-Oxodecanoyl-[acp] <=> (3R)-3-Hydroxydecanoyl-[acyl-carrier protein]. (3R)-3-Hydroxydecanoyl-[acyl-carrier protein] + NADP+ <=> 3-Oxodecanoyl-[acp] + NADPH (R04534, EC 1.1.1.100). Catalysed by 3-oxoacyl-[acyl-carrier protein] reductase: fabG.
* (3R)-3-Hydroxydecanoyl-[acyl-carrier protein] <=> trans-Dec-2-enoyl-[acp]. (3R)-3-Hydroxydecanoyl-[acyl-carrier protein] <=> trans-Dec-2-enoyl-[acp] + H2O (R04535, EC 4.2.1.59). Catalysed by 3-hydroxyacyl-[acyl-carrier-protein] dehydratase: fabZ.
* trans-Dec-2-enoyl-[acp] <=> Decanoyl-[acp]. Decanoyl-[acp] + NAD+ <=> trans-Dec-2-enoyl-[acp] + NADH + H+ (R04961, EC 1.3.1.9). Catalysed by enoyl-[acyl-carrier protein] reductase I: fabI.
* trans-Dec-2-enoyl-[acp] <=> Decanoyl-[acp]. Decanoyl-[acp] + NADP+ <=> trans-Dec-2-enoyl-[acp] + NADPH + H+ (R04962, EC 1.3.1.10, 1.3.1.104). Catalysed by enoyl-[acyl-carrier protein] reductase I: fabI; enoyl-[acyl-carrier protein] reductase III: fabL.
* 3-Oxododecanoyl-[acp] <=> (3R)-3-Hydroxydodecanoyl-[acyl-carrier protein]. (3R)-3-Hydroxydodecanoyl-[acyl-carrier protein] + NADP+ <=> 3-Oxododecanoyl-[acp] + NADPH + H+ (R04964, EC 1.1.1.100). Catalysed by 3-oxoacyl-[acyl-carrier protein] reductase: fabG.
* (3R)-3-Hydroxydodecanoyl-[acyl-carrier protein] <=> trans-Dodec-2-enoyl-[acp]. (3R)-3-Hydroxydodecanoyl-[acyl-carrier protein] <=> trans-Dodec-2-enoyl-[acp] + H2O (R04965, EC 4.2.1.59). Catalysed by 3-hydroxyacyl-[acyl-carrier-protein] dehydratase: fabZ.
* trans-Dodec-2-enoyl-[acp] <=> Dodecanoyl-[acyl-carrier protein]. Dodecanoyl-[acyl-carrier protein] + NAD+ <=> trans-Dodec-2-enoyl-[acp] + NADH + H+ (R04724, EC 1.3.1.9). Catalysed by enoyl-[acyl-carrier protein] reductase I: fabI.
* trans-Dodec-2-enoyl-[acp] <=> Dodecanoyl-[acyl-carrier protein]. Dodecanoyl-[acyl-carrier protein] + NADP+ <=> trans-Dodec-2-enoyl-[acp] + NADPH + H+ (R04725, EC 1.3.1.10, 1.3.1.104). Catalysed by enoyl-[acyl-carrier protein] reductase I: fabI; enoyl-[acyl-carrier protein] reductase III: fabL.
* 3-Oxotetradecanoyl-[acp] <=> (3R)-3-Hydroxytetradecanoyl-[acyl-carrier protein]. (3R)-3-Hydroxytetradecanoyl-[acyl-carrier protein] + NADP+ <=> 3-Oxotetradecanoyl-[acp] + NADPH + H+ (R04566, EC 1.1.1.100). Catalysed by 3-oxoacyl-[acyl-carrier protein] reductase: fabG.
* (3R)-3-Hydroxytetradecanoyl-[acyl-carrier protein] <=> trans-Tetradec-2-enoyl-[acp]. (3R)-3-Hydroxytetradecanoyl-[acyl-carrier protein] <=> trans-Tetradec-2-enoyl-[acp] + H2O (R04568, EC 4.2.1.59). Catalysed by 3-hydroxyacyl-[acyl-carrier-protein] dehydratase: fabZ.
* trans-Tetradec-2-enoyl-[acp] <=> Tetradecanoyl-[acp]. Tetradecanoyl-[acp] + NAD+ <=> trans-Tetradec-2-enoyl-[acp] + NADH + H+ (R04966, EC 1.3.1.9). Catalysed by enoyl-[acyl-carrier protein] reductase I: fabI.
* trans-Tetradec-2-enoyl-[acp] <=> Tetradecanoyl-[acp]. Tetradecanoyl-[acp] + NADP+ <=> trans-Tetradec-2-enoyl-[acp] + NADPH + H+ (R04967, EC 1.3.1.10, 1.3.1.104). Catalysed by enoyl-[acyl-carrier protein] reductase I: fabI; enoyl-[acyl-carrier protein] reductase III: fabL.
* 3-Oxohexadecanoyl-[acp] <=> (3R)-3-Hydroxypalmitoyl-[acyl-carrier protein]. (3R)-3-Hydroxypalmitoyl-[acyl-carrier protein] + NADP+ <=> 3-Oxohexadecanoyl-[acp] + NADPH + H+ (R04543, EC 1.1.1.100). Catalysed by 3-oxoacyl-[acyl-carrier protein] reductase: fabG.
* (3R)-3-Hydroxypalmitoyl-[acyl-carrier protein] <=> trans-Hexadec-2-enoyl-[acp]. (3R)-3-Hydroxypalmitoyl-[acyl-carrier protein] <=> trans-Hexadec-2-enoyl-[acp] + H2O (R04544, EC 4.2.1.59). Catalysed by 3-hydroxyacyl-[acyl-carrier-protein] dehydratase: fabZ.
* trans-Hexadec-2-enoyl-[acp] <=> Hexadecanoyl-[acp]. Hexadecanoyl-[acp] + NAD+ <=> trans-Hexadec-2-enoyl-[acp] + NADH + H+ (R04969, EC 1.3.1.9). Catalysed by enoyl-[acyl-carrier protein] reductase I: fabI.
* trans-Hexadec-2-enoyl-[acp] <=> Hexadecanoyl-[acp]. Hexadecanoyl-[acp] + NADP+ <=> trans-Hexadec-2-enoyl-[acp] + NADPH + H+ (R04970, EC 1.3.1.10, 1.3.1.104). Catalysed by enoyl-[acyl-carrier protein] reductase I: fabI; enoyl-[acyl-carrier protein] reductase III: fabL.
* Palmitoyl-CoA <=> trans-Hexadec-2-enoyl-CoA. Palmitoyl-CoA + FAD <=> trans-Hexadec-2-enoyl-CoA + FADH2 (R01279, EC 1.3.8.7). Catalysed by acyl-CoA dehydrogenase: FK545_04400, FK545_08815, FK545_09900, FK545_13310.
* Tetradecanoyl-CoA <=> trans-Tetradec-2-enoyl-CoA. Tetradecanoyl-CoA + FAD <=> trans-Tetradec-2-enoyl-CoA + FADH2 (R03990, EC 1.3.8.7). Catalysed by acyl-CoA dehydrogenase: FK545_04400, FK545_08815, FK545_09900, FK545_13310.
* Lauroyl-CoA <=> 2-trans-Dodecenoyl-CoA. Lauroyl-CoA + FAD <=> 2-trans-Dodecenoyl-CoA + FADH2 (R03857, EC 1.3.8.7). Catalysed by acyl-CoA dehydrogenase: FK545_04400, FK545_08815, FK545_09900, FK545_13310.
* Decanoyl-CoA <=> trans-Dec-2-enoyl-CoA. Decanoyl-CoA + FAD <=> trans-Dec-2-enoyl-CoA + FADH2 (R04754, EC 1.3.8.7). Catalysed by acyl-CoA dehydrogenase: FK545_04400, FK545_08815, FK545_09900, FK545_13310.
* Octanoyl-CoA <=> trans-Oct-2-enoyl-CoA. Octanoyl-CoA + FAD <=> trans-Oct-2-enoyl-CoA + FADH2 (R03777, EC 1.3.8.7). Catalysed by acyl-CoA dehydrogenase: FK545_04400, FK545_08815, FK545_09900, FK545_13310.
* Hexanoyl-CoA <=> trans-Hex-2-enoyl-CoA. Hexanoyl-CoA + FAD <=> trans-Hex-2-enoyl-CoA + FADH2 (R04751, EC 1.3.8.7). Catalysed by acyl-CoA dehydrogenase: FK545_04400, FK545_08815, FK545_09900, FK545_13310.
* 3-Oxohexanoyl-CoA <=> Butanoyl-CoA + Acetyl-CoA. Acetyl-CoA + Butanoyl-CoA <=> CoA + 3-Oxohexanoyl-CoA (R01177, EC 2.3.1.9). Catalysed by acetyl-CoA C-acetyltransferase: FK545_03355.
* Butanoyl-CoA <=> Crotonoyl-CoA. Butanoyl-CoA + FAD <=> FADH2 + Crotonoyl-CoA (R01175, EC 1.3.8.7). Catalysed by acyl-CoA dehydrogenase: FK545_04400, FK545_08815, FK545_09900, FK545_13310.
* Crotonoyl-CoA <=> (S)-3-Hydroxybutanoyl-CoA. (S)-3-Hydroxybutanoyl-CoA <=> Crotonoyl-CoA + H2O (R03026, EC 4.2.1.150). Catalysed by short-chain-enoyl-CoA hydratase: FK545_02660, FK545_13580.
* (25R)-3alpha,7alpha,12alpha-Trihydroxy-5beta-cholestan-26-oyl-CoA <=> (25S)-3alpha,7alpha,12alpha-Trihydroxy-5beta-cholestan-26-oyl-CoA (R08734, EC 5.1.99.4). Catalysed by alpha-methylacyl-CoA racemase: FK545_09905.
* (25R)-3alpha,7alpha-Dihydroxy-5beta-cholestanoyl-CoA <=> (25S)-3alpha,7alpha-Dihydroxy-5beta-cholestanoyl-CoA (R08739, EC 5.1.99.4). Catalysed by alpha-methylacyl-CoA racemase: FK545_09905.
* Propanoyl-CoA <=> (S)-Methylmalonyl-CoA. ATP + Propanoyl-CoA + HCO3- <=> ADP + Orthophosphate + (S)-Methylmalonyl-CoA (R01859, EC 6.4.1.3). Catalysed by propionyl-CoA carboxylase beta subunit: FK545_16295.
* (S)-Methylmalonyl-CoA <=> (R)-Methylmalonyl-CoA. (R)-Methylmalonyl-CoA <=> (S)-Methylmalonyl-CoA (R02765, EC 5.1.99.1). Catalysed by methylmalonyl-CoA/ethylmalonyl-CoA epimerase: mce (FK545_16290).
* trans,trans-Farnesyl diphosphate <=> Presqualene diphosphate. 2 trans,trans-Farnesyl diphosphate <=> Diphosphate + Presqualene diphosphate (R00702, EC 2.5.1.21, 2.5.1.96). Catalysed by farnesyl-diphosphate farnesyltransferase: FK545_10130; 4,4'-diapophytoene synthase: FK545_11585.
* Presqualene diphosphate <=> Squalene. Presqualene diphosphate + NADPH + H+ <=> Diphosphate + Squalene + NADP+ (R02872, EC 2.5.1.21). Catalysed by farnesyl-diphosphate farnesyltransferase: FK545_10130.
* 2-Hydroxymuconate <=> gamma-Oxalocrotonate (R03966, EC 5.3.2.6). Catalysed by 4-oxalocrotonate tautomerase: FK545_03465.
* 2-Hydroxy-5-methyl-cis,cis-muconate <=> 2-Oxo-5-methyl-cis-muconate (R05389, EC 5.3.2.6). Catalysed by 4-oxalocrotonate tautomerase: FK545_03465.
* (R)-3-Hydroxybutanoyl-CoA <=> Crotonoyl-CoA. (R)-3-Hydroxybutanoyl-CoA <=> Crotonoyl-CoA + H2O (R03027, EC 4.2.1.55). Catalysed by 3-hydroxybutyryl-CoA dehydratase: FK545_17035.
* (2S)-Ethylmalonyl-CoA <=> (2R)-Ethylmalonyl-CoA (R09979, EC 5.1.99.1). Catalysed by methylmalonyl-CoA/ethylmalonyl-CoA epimerase: mce.
* 2-Oxoglutarate <=> L-Glutamate. L-Glutamate + NADP+ + H2O <=> 2-Oxoglutarate + Ammonia + NADPH + H+ (R00248, EC 1.4.1.13). Catalysed by glutamate synthase (NADPH) small chain: FK545_05000.
* D-Erythrose 4-phosphate + Glycerone phosphate <=> Sedoheptulose 1,7-bisphosphate. Sedoheptulose 1,7-bisphosphate <=> Glycerone phosphate + D-Erythrose 4-phosphate (R01829, EC 4.1.2.13). Catalysed by fructose-bisphosphate aldolase, class I: FK545_12125; fructose-bisphosphate aldolase, class II: FK545_03300.
* D-Ribose 5-phosphate <=> D-Ribulose 5-phosphate (R01056, EC 5.3.1.6). Catalysed by ribose 5-phosphate isomerase B: rpiB (FK545_03245).
* D-Xylulose 5-phosphate <=> D-Ribulose 5-phosphate. D-Ribulose 5-phosphate <=> D-Xylulose 5-phosphate (R01529, EC 5.1.3.1). Catalysed by ribulose-phosphate 3-epimerase: FK545_00360.
* 5-Phospho-alpha-D-ribose 1-diphosphate + L-Glutamine <=> 5-Phosphoribosylamine. 5-Phosphoribosylamine + Diphosphate + L-Glutamate <=> L-Glutamine + 5-Phospho-alpha-D-ribose 1-diphosphate + H2O (R01072, EC 2.4.2.14). Catalysed by amidophosphoribosyltransferase: FK545_12690.
* 5-Phosphoribosylamine <=> 5'-Phosphoribosylglycinamide. ATP + 5-Phosphoribosylamine + Glycine <=> ADP + Orthophosphate + 5'-Phosphoribosylglycinamide (R04144, EC 6.3.4.13). Catalysed by phosphoribosylamine---glycine ligase: purD (FK545_12710).
* 5'-Phosphoribosylglycinamide <=> 5'-Phosphoribosyl-N-formylglycinamide. 10-Formyltetrahydrofolate + 5'-Phosphoribosylglycinamide <=> Tetrahydrofolate + 5'-Phosphoribosyl-N-formylglycinamide (R04325, EC 2.1.2.2). Catalysed by phosphoribosylglycinamide formyltransferase 1: FK545_02415, purN (FK545_12700).
* 5'-Phosphoribosyl-N-formylglycinamide <=> 2-(Formamido)-N1-(5'-phosphoribosyl)acetamidine. ATP + 5'-Phosphoribosyl-N-formylglycinamide + L-Glutamine + H2O <=> ADP + Orthophosphate + 2-(Formamido)-N1-(5'-phosphoribosyl)acetamidine + L-Glutamate (R04463, EC 6.3.5.3). Catalysed by phosphoribosylformylglycinamidine synthase subunit PurS: purS (FK545_12675); phosphoribosylformylglycinamidine synthase subunit PurQ / glutaminase: purQ (FK545_12680).
* 5-Carboxyamino-1-(5-phospho-D-ribosyl)imidazole <=> 1-(5-Phospho-D-ribosyl)-5-amino-4-imidazolecarboxylate (R07405, EC 5.4.99.18). Catalysed by 5-(carboxyamino)imidazole ribonucleotide mutase: purE (FK545_12655).
* Chorismate <=> Isochorismate (R01717, EC 5.4.4.2). Catalysed by menaquinone-specific isochorismate synthase: FK545_14285.
* 2-Succinyl-5-enolpyruvyl-6-hydroxy-3-cyclohexene-1-carboxylate <=> (1R,6R)-6-Hydroxy-2-succinylcyclohexa-2,4-diene-1-carboxylate. 2-Succinyl-5-enolpyruvyl-6-hydroxy-3-cyclohexene-1-carboxylate <=> (1R,6R)-6-Hydroxy-2-succinylcyclohexa-2,4-diene-1-carboxylate + Pyruvate (R08166, EC 4.2.99.20). Catalysed by 2-succinyl-6-hydroxy-2,4-cyclohexadiene-1-carboxylate synthase: menH (FK545_14295).
* 2-Succinylbenzoyl-CoA <=> 1,4-Dihydroxy-2-naphthoyl-CoA. 2-Succinylbenzoyl-CoA <=> 1,4-Dihydroxy-2-naphthoyl-CoA + H2O (R07263, EC 4.1.3.36). Catalysed by naphthoate synthase: menB (FK545_14300).
* L-Lysine <=> D-Lysine (R00460, EC 5.1.1.10). Catalysed by amino-acid racemase: FK545_04235.
* Hydroxypyruvate <=> D-Glycerate. D-Glycerate + NAD+ <=> Hydroxypyruvate + NADH + H+ (R01388, EC 1.1.1.26). Catalysed by glyoxylate reductase: FK545_03830.
* beta-D-Glucose 6-phosphate <=> D-Glucono-1,5-lactone 6-phosphate. beta-D-Glucose 6-phosphate + NADP+ <=> D-Glucono-1,5-lactone 6-phosphate + NADPH + H+ (R02736, EC 1.1.1.363, 1.1.1.49). Catalysed by glucose-6-phosphate 1-dehydrogenase: FK545_05485.
* beta-D-Glucose 6-phosphate <=> D-Glucono-1,5-lactone 6-phosphate. beta-D-Glucose 6-phosphate + NAD+ <=> D-Glucono-1,5-lactone 6-phosphate + NADH + H+ (R10907, EC 1.1.1.363). Catalysed by glucose-6-phosphate 1-dehydrogenase: FK545_05485.
* Protoporphyrin <=> Heme. Protoporphyrin + Fe2+ <=> Heme + 2 H+ (R00310, EC 4.98.1.1). Catalysed by protoporphyrin/coproporphyrin ferrochelatase: hemH.
* 2-Phosphoglycolate <=> Glycolate. 2-Phosphoglycolate + H2O <=> Glycolate + Orthophosphate (R01334, EC 3.1.3.18). Catalysed by phosphoglycolate phosphatase: FK545_06925, FK545_17305.
* Glycine <=> Ammonia. Glycine + Tetrahydrofolate + NAD+ <=> 5,10-Methylenetetrahydrofolate + Ammonia + CO2 + NADH + H+ (R01221, EC 1.4.1.27). Catalysed by glycine cleavage system T protein (aminomethyltransferase): gcvT (FK545_16095); glycine cleavage system H protein: gcvH (FK545_13870).
* GTP <=> 2,5-Diamino-6-(5-phospho-D-ribosylamino)pyrimidin-4(3H)-one. GTP + 4 H2O <=> Formate + 2,5-Diamino-6-(5-phospho-D-ribosylamino)pyrimidin-4(3H)-one + 2 Orthophosphate (R00425, EC 3.5.4.25). Catalysed by GTP cyclohydrolase II: FK545_08680.
* 5-Amino-6-(5'-phospho-D-ribitylamino)uracil <=> 5-Amino-6-(1-D-ribitylamino)uracil. 5-Amino-6-(5'-phospho-D-ribitylamino)uracil + H2O <=> 5-Amino-6-(1-D-ribitylamino)uracil + Orthophosphate (R07280, EC 3.1.3.104). Catalysed by 5-amino-6-(5-phospho-D-ribitylamino)uracil phosphatase: FK545_01370.
* 5-Amino-6-(1-D-ribitylamino)uracil + L-3,4-Dihydroxybutan-2-one 4-phosphate <=> 6,7-Dimethyl-8-(D-ribityl)lumazine. 5-Amino-6-(1-D-ribitylamino)uracil + L-3,4-Dihydroxybutan-2-one 4-phosphate <=> 6,7-Dimethyl-8-(D-ribityl)lumazine + 2 H2O + Orthophosphate (R04457, EC 2.5.1.78). Catalysed by 6,7-dimethyl-8-ribityllumazine synthase: FK545_04660.
* 6,7-Dimethyl-8-(D-ribityl)lumazine <=> Riboflavin. 2 6,7-Dimethyl-8-(D-ribityl)lumazine <=> Riboflavin + 5-Amino-6-(1-D-ribitylamino)uracil (R00066, EC 2.5.1.9). Catalysed by riboflavin synthase: ribE (FK545_04670).
* 4-Amino-5-hydroxymethyl-2-methylpyrimidine diphosphate + 2-(2-Carboxy-4-methylthiazol-5-yl)ethyl phosphate <=> Thiamin monophosphate. 4-Amino-5-hydroxymethyl-2-methylpyrimidine diphosphate + 2-(2-Carboxy-4-methylthiazol-5-yl)ethyl phosphate <=> Thiamin monophosphate + Diphosphate + CO2 (R10712, EC 2.5.1.3). Catalysed by thiamine-phosphate pyrophosphorylase: FK545_05135.
